Cardiolipin Biosynthesis CL(18:1(11Z)/18:3(9Z,12Z,15Z)/20:4(5Z,8Z,11Z,14Z)/20:4(8Z,11Z,14Z,17Z)) (SMP0085191, PW086209)

Organism: Caenorhabditis elegans
Category: Metabolite Pathway / Metabolic

Steps
1. NADH + Dihydroxyacetone phosphate + Hydrogen Ion => NAD + Glycerol 3-phosphate; catalyst: Glycerol-3-phosphate dehydrogenase [NAD(+)], cytoplasmic (gpdh-2)
2. Glycerol 3-phosphate + cis-Vaccenoyl-CoA => Coenzyme A + LPA(18:1(11Z)/0:0); catalyst: Probable glycerol-3-phosphate acyltransferase, mitochondrial (acl-6)
3. alpha-Linolenoyl-CoA + LPA(18:1(11Z)/0:0) => Coenzyme A + PA(18:1(11Z)/18:3(9Z,12Z,15Z)); catalyst: Putative 1-acyl-sn-glycerol-3-phosphate acyltransferase acl-1 (acl-1)
4. Transport: PA(18:1(11Z)/18:3(9Z,12Z,15Z)) [Mitochondrial Outer Membrane] => PA(18:1(11Z)/18:3(9Z,12Z,15Z)) [Mitochondrial Inner Membrane]
5. Cytidine triphosphate + PA(18:1(11Z)/18:3(9Z,12Z,15Z)) => CDP-DG(18:1(11Z)/18:3(9Z,12Z,15Z)) + Pyrophosphate; catalyst: Phosphatidate cytidylyltransferase (cdgs-1); EC 2.7.7.41
6. CDP-DG(18:1(11Z)/18:3(9Z,12Z,15Z)) + Glycerol 3-phosphate => Cytidine monophosphate + PGP(18:1(11Z)/18:3(9Z,12Z,15Z)); catalyst: CDP-diacylglycerol--glycerol-3-phosphate 3-phosphatidyltransferase (pgs-1); EC 2.7.8.5
7. Water + PGP(18:1(11Z)/18:3(9Z,12Z,15Z)) => PG(18:1(11Z)/18:3(9Z,12Z,15Z)) + Phosphate; catalyst: Uncharacterized protein (F13D11.3)
8. PG(18:1(11Z)/18:3(9Z,12Z,15Z)) + CDP-DG(20:4(5Z,8Z,11Z,14Z)/20:4(8Z,11Z,14Z,17Z)) => Cytidine monophosphate + CL(18:1(11Z)/18:3(9Z,12Z,15Z)/20:4(5Z,8Z,11Z,14Z)/20:4(8Z,11Z,14Z,17Z)); catalyst: Probable cardiolipin synthase (CMP-forming) (crls-1)

Linked pathways
Glycolysis via Dihydroxyacetone phosphate

Proteins
Probable glycerol-3-phosphate dehydrogenase 2 (gpdh-2, P34517); Probable cardiolipin synthase (CMP-forming) (crls-1, O01916); Uncharacterized protein (F13D11.3, Q19388); CDP-diacylglycerol--glycerol-3-phosphate 3-phosphatidyltransferase (pgs-1, Q9BL79); Phosphatidate cytidylyltransferase (cdgs-1, P53439); Putative 1-acyl-sn-glycerol-3-phosphate acyltransferase acl-1 (acl-1, Q93841); Probable glycerol-3-phosphate acyltransferase, mitochondrial (acl-6, Q22949)

Metabolites
CDP-DG(18:1(11Z)/18:3(9Z,12Z,15Z)); CDP-DG(20:4(5Z,8Z,11Z,14Z)/20:4(8Z,11Z,14Z,17Z)); CL(18:1(11Z)/18:3(9Z,12Z,15Z)/20:4(5Z,8Z,11Z,14Z)/20:4(8Z,11Z,14Z,17Z)); Coenzyme A; Cytidine monophosphate; Cytidine triphosphate; Dihydroxyacetone phosphate; Glycerol 3-phosphate; Hydrogen Ion; LPA(18:1(11Z)/0:0); NAD; NADH; PA(18:1(11Z)/18:3(9Z,12Z,15Z)); PG(18:1(11Z)/18:3(9Z,12Z,15Z)); PGP(18:1(11Z)/18:3(9Z,12Z,15Z)); Phosphate; Pyrophosphate; Water; alpha-Linolenoyl-CoA; cis-Vaccenoyl-CoA

Summary
Cardiolipin (CL) is an important component of the inner mitochondrial membrane where it constitutes about 20% of the total lipid composition. It is essential for the optimal function of numerous enzymes that are involved in mitochondrial energy metabolism (Wikipedia). Cardiolipin biosynthesis occurs mainly in the mitochondria, but there also exists an alternative synthesis route for CDP-diacylglycerol that takes place in the endoplasmic reticulum. This second route may supplement this pathway. All membrane-localized enzymes are coloured dark green in the image. First, dihydroxyacetone phosphate (or glycerone phosphate) from glycolysis is used by the cytosolic enzyme glycerol-3-phosphate dehydrogenase [NAD(+)] to synthesize sn-glycerol 3-phosphate. Second, the mitochondrial outer membrane enzyme glycerol-3-phosphate acyltransferase esterifies an acyl-group to the sn-1 position of sn-glycerol 3-phosphate to form 1-acyl-sn-glycerol 3-phosphate (lysophosphatidic acid or LPA). Third, the enzyme 1-acyl-sn-glycerol-3-phosphate acyltransferase converts LPA into phosphatidic acid (PA or 1,2-diacyl-sn-glycerol 3-phosphate) by esterifying an acyl-group to the sn-2 position of the glycerol backbone. PA is then transferred to the inner mitochondrial membrane to continue cardiolipin synthesis. Fourth, magnesium-dependent phosphatidate cytidylyltransferase catalyzes the conversion of PA into CDP-diacylglycerol. Fifth, CDP-diacylglycerol--glycerol-3-phosphate 3-phosphatidyltransferase synthesizes phosphatidylglycerophosphate (PGP). Sixth, phosphatidylglycerophosphatase and protein-tyrosine phosphatase dephosphorylates PGP to form phosphatidylglycerol (PG). Last, cardiolipin synthase catalyzes the synthesis of cardiolipin by transferring a phosphatidyl group from a second CDP-diacylglycerol to PG.

References
PMID 22409430, PMID 28978773, PMID 26121959, PMID 7906398, PMID 9851916, PMID 24449268